Biosynthesis of nucleotide sugars - Dermatophagoides pteronyssinus (European house dust mite)
KEGG pathway dpte01250
Organism: Dermatophagoides pteronyssinus (European house dust mite) (Eukaryotes > Animals > other Arthropods > Chelicerates)
Genes are placed on KEGG's reference pathway by orthology. The organism may not use every step.
Class: Pathway map

## UDP-GlcNAc biosynthesis, eukaryotes, Fru-6P => UDP-GlcNAc (module M00892, complete in this genome)
1. D-Fructose 6-phosphate => D-Glucosamine 6-phosphate. L-Glutamine + D-Fructose 6-phosphate <=> L-Glutamate + D-Glucosamine 6-phosphate (R00768, EC 2.6.1.16). Catalysed by glutamine---fructose-6-phosphate transaminase (isomerizing): 113791868.
2. D-Glucosamine 6-phosphate => N-Acetyl-D-glucosamine 6-phosphate. Acetyl-CoA + D-Glucosamine 6-phosphate <=> CoA + N-Acetyl-D-glucosamine 6-phosphate (R02058, EC 2.3.1.4). Catalysed by glucosamine-phosphate N-acetyltransferase: Gnpnat (113798197).
3. N-Acetyl-D-glucosamine 6-phosphate <=> N-Acetyl-alpha-D-glucosamine 1-phosphate (R08193, EC 5.4.2.3). Catalysed by phosphoacetylglucosamine mutase: nst (113795983).
4. N-Acetyl-alpha-D-glucosamine 1-phosphate => UDP-N-acetyl-alpha-D-glucosamine. UTP + N-Acetyl-alpha-D-glucosamine 1-phosphate <=> Diphosphate + UDP-N-acetyl-alpha-D-glucosamine (R00416, EC 2.7.7.23). Catalysed by UDP-N-acetylglucosamine/UDP-N-acetylgalactosamine diphosphorylase: mmy (113797718).

## UDP-Glc biosynthesis, Glc => UDP-Glc (module M00549, complete in this genome)
1. alpha-D-Glucose => alpha-D-Glucose 6-phosphate. ATP + alpha-D-Glucose <=> ADP + alpha-D-Glucose 6-phosphate (R01786, EC 2.7.1.1). Catalysed by hexokinase: 113790255, 113796782, 113797155.
2. alpha-D-Glucose 6-phosphate => D-Glucose 1-phosphate. D-Glucose 1-phosphate <=> alpha-D-Glucose 6-phosphate (R00959, EC 5.4.2.2). Catalysed by phosphoglucomutase: Pgm1 (113797254); phosphoglucomutase / phosphopentomutase: 113796663, Pgm2a (113799233).
3. D-Glucose 1-phosphate => UDP-glucose. UTP + D-Glucose 1-phosphate <=> Diphosphate + UDP-glucose (R00289, EC 2.7.7.9). Catalysed by UTP--glucose-1-phosphate uridylyltransferase: UGP (113792097).

## GDP-Man biosynthesis, Man => GDP-Man (module M01015, complete in this genome)
1. D-Mannose => D-Mannose 6-phosphate. ATP + D-Mannose <=> ADP + D-Mannose 6-phosphate (R01326, EC 2.7.1.1). Catalysed by hexokinase: 113790255, 113796782, 113797155.
2. D-Mannose 6-phosphate <=> D-Mannose 1-phosphate (R01818, EC 5.4.2.8). Catalysed by phosphomannomutase: Pmm2 (113798245).
3. D-Mannose 1-phosphate => GDP-mannose. GTP + D-Mannose 1-phosphate <=> Diphosphate + GDP-mannose (R00885, EC 2.7.7.13). Catalysed by mannose-1-phosphate guanylyltransferase: Gmppa (113791886), Gmppb (113798431).

## GDP-L-Fuc biosynthesis, GDP-Man => GDP-L-Fuc (module M01016, complete in this genome)
1. GDP-mannose => GDP-4-dehydro-6-deoxy-D-mannose. GDP-mannose <=> GDP-4-dehydro-6-deoxy-D-mannose + H2O (R00888, EC 4.2.1.47). Catalysed by GDPmannose 4,6-dehydratase: Gmd (113797488).
2. GDP-4-dehydro-6-deoxy-D-mannose => GDP-L-fucose. GDP-L-fucose + NADP+ <=> GDP-4-dehydro-6-deoxy-D-mannose + NADPH + H+ (R05692, EC 1.1.1.271). Catalysed by GDP-L-fucose synthase: Gmer (113798344).

## UDP-Xyl/L-Ara biosynthesis, UDP-Glc => UDP-Xyl => UDP-L-Ala (module M00997, partly present)
1. UDP-glucose => UDP-glucuronate. UDP-glucose + H2O + 2 NAD+ <=> UDP-glucuronate + 2 NADH + 2 H+ (R00286, EC 1.1.1.22). Catalysed by UDPglucose 6-dehydrogenase: sgl (113790182).
2. UDP-glucuronate => UDP-D-xylose. UDP-glucuronate <=> UDP-D-xylose + CO2 (R01384, EC 4.1.1.35). Catalysed by UDP-glucuronate decarboxylase: 113799763.
3. UDP-D-xylose <=> UDP-L-arabinose. Reaction R01473. No gene is listed for this step.

## Further reactions
- D-Fructose 6-phosphate <=> D-Mannose 6-phosphate. D-Mannose 6-phosphate <=> D-Fructose 6-phosphate (R00772, EC 5.3.1.8). Catalysed by mannose-6-phosphate isomerase: Mpi (113797801), 113799882.
- N-Acetyl-alpha-D-galactosamine 1-phosphate => UDP-N-acetyl-D-galactosamine. UTP + N-Acetyl-alpha-D-galactosamine 1-phosphate <=> Diphosphate + UDP-N-acetyl-D-galactosamine (R10183, EC 2.7.7.83). Catalysed by UDP-N-acetylglucosamine/UDP-N-acetylgalactosamine diphosphorylase: mmy.
- myo-Inositol => D-Glucuronate. myo-Inositol + Oxygen <=> D-Glucuronate + H2O (R01184, EC 1.13.99.1). Catalysed by inositol oxygenase: Miox (113798250).
- N-Acetyl-D-glucosamine => N-Acetyl-D-glucosamine 6-phosphate. ATP + N-Acetyl-D-glucosamine <=> ADP + N-Acetyl-D-glucosamine 6-phosphate (R01201, EC 2.7.1.59). Catalysed by N-acetylglucosamine kinase: Nagk (113793200).
- alpha-D-Galactose 1-phosphate => UDP-alpha-D-galactose. UDP-glucose + alpha-D-Galactose 1-phosphate <=> D-Glucose 1-phosphate + UDP-alpha-D-galactose (R00955, EC 2.7.7.12). Catalysed by UDPglucose--hexose-1-phosphate uridylyltransferase: Galt (113790929).
- UDP-glucose <=> UDP-alpha-D-galactose (R00291, EC 5.1.3.2). Catalysed by UDP-glucose 4-epimerase: 113791276, 113792078.
- alpha-D-Glucose 6-phosphate <=> D-Fructose 6-phosphate (R13199, EC 5.3.1.9). Catalysed by glucose-6-phosphate isomerase: 113796682, Pgi (113798738), 113799007.
- D-Fructose => D-Fructose 6-phosphate. ATP + D-Fructose <=> ADP + D-Fructose 6-phosphate (R00760, EC 2.7.1.1). Catalysed by hexokinase: 113790255, 113796782, 113797155.
- D-Glucosamine => D-Glucosamine 6-phosphate. ATP + D-Glucosamine <=> ADP + D-Glucosamine 6-phosphate (R01961, EC 2.7.1.1). Catalysed by hexokinase: 113790255, 113796782, 113797155.
- N-Acetyl-D-galactosamine => N-Acetyl-alpha-D-galactosamine 1-phosphate. N-Acetyl-D-galactosamine + ATP <=> N-Acetyl-alpha-D-galactosamine 1-phosphate + ADP (R08967, EC 2.7.1.157). Catalysed by N-acetylgalactosamine kinase: Galk (113799192).

## Modules complete in this genome
- UDP-Glc biosynthesis, Glc => UDP-Glc (M00549)
- UDP-GlcNAc biosynthesis, eukaryotes, Fru-6P => UDP-GlcNAc (M00892)
- GDP-L-Fuc biosynthesis, GDP-Man => GDP-L-Fuc (M01016)
- UDP-GlcNAc biosynthesis, GlcNAc => UDP-GlcNAc (M01003)
- GDP-Man biosynthesis, Man => GDP-Man (M01015)
- GDP-Man biosynthesis, Fru-6P => GDP-Man (M01000)
